A KEGG organism pathway
Organism: Acinetobacter baumannii ATCC 17978 (Prokaryotes > Bacteria > other Gammaproteobacteria > Acinetobacter)
The steps and any description are KEGG's general ones. This genome's genes are matched to them by orthology.

Reactions:
Propanoyl-CoA <=> Propenoyl-CoA. Electron-transferring flavoprotein + Propanoyl-CoA <=> Reduced electron-transferring flavoprotein + Propenoyl-CoA (R04432, EC 1.3.8.1). Catalysed by butyryl-CoA dehydrogenase: A1S_0105.
Propenoyl-CoA <=> 3-Hydroxypropionyl-CoA. 3-Hydroxypropionyl-CoA <=> Propenoyl-CoA + H2O (R03045, EC 4.2.1.17). Catalysed by enoyl-CoA hydratase: A1S_1341, A1S_0106; 3-hydroxyacyl-CoA dehydrogenase / enoyl-CoA hydratase / 3-hydroxybutyryl-CoA epimerase: A1S_2854.
3-Oxopropanoate => Acetyl-CoA. 3-Oxopropanoate + CoA + NAD+ <=> Acetyl-CoA + CO2 + NADH + H+ (R00705, EC 1.2.1.18, 1.2.1.27). Catalysed by malonate-semialdehyde dehydrogenase (acetylating) / methylmalonate-semialdehyde dehydrogenase: A1S_2232.
3-Oxopropanoate => Acetyl-CoA. 3-Oxopropanoate + CoA + NADP+ <=> Acetyl-CoA + CO2 + NADPH + H+ (R00706, EC 1.2.1.18). Catalysed by malonate-semialdehyde dehydrogenase (acetylating) / methylmalonate-semialdehyde dehydrogenase: A1S_2232.
3-Oxopropanoate <=> beta-Alanine. L-Alanine + 3-Oxopropanoate <=> Pyruvate + beta-Alanine (R00907, EC 2.6.1.18). Catalysed by beta-alanine--pyruvate transaminase: A1S_2233.
beta-Alanine <=> 3-Oxopropanoate. beta-Alanine + 2-Oxoglutarate <=> 3-Oxopropanoate + L-Glutamate (R00908, EC 2.6.1.19). Catalysed by 4-aminobutyrate aminotransferase: A1S_3281.
beta-Alanine => Pantothenate. ATP + (R)-Pantoate + beta-Alanine <=> AMP + Diphosphate + Pantothenate (R02473, EC 6.3.2.1). Catalysed by pantoate--beta-alanine ligase: A1S_0587.
L-Aspartate => beta-Alanine. L-Aspartate <=> beta-Alanine + CO2 (R00489, EC 4.1.1.11). Catalysed by aspartate 1-decarboxylase: A1S_0825.
1,3-Diaminopropane => 3-Aminopropanal. 1,3-Diaminopropane + Oxygen + H2O <=> 3-Aminopropanal + Ammonia + Hydrogen peroxide (R03139, EC 1.4.3.21). Catalysed by primary-amine oxidase: A1S_1854.

The pathway described above: beta-Alanine metabolism - Acinetobacter baumannii ATCC 17978
KEGG pathway acb00410
Class: Metabolism > Metabolism of other amino acids
